Butanoate metabolism in Bacteroides ovatus SD CC 2a
Subsystem of AGORA2 Bacteroides ovatus SD CC 2a, a genome-scale metabolic model of Bacteroides ovatus SD CC 2a, version 2.01. It holds 3 reactions and 6 genes.

1. acetoin dehydrogenase complex (ACTNDH), EC 2.3.1.190
   (R)-Acetoin + CoA + NAD+ <-> Acetaldehyde + Acetyl-CoA + H+ + NADH  (cytosol)
   Genes: 702444.3.peg.2575 and 702444.3.peg.2576 and 702444.3.peg.2578

2. Butyrate kinase, reversible (BUTKr), EC 2.7.2.7
   ATP + Butyrate <-> ADP + Butanoyl phosphate  (cytosol)
   Genes: 702444.3.peg.4212 and 702444.3.peg.4213

3. Phosphate butyryltransferase (EC 2.3.1.19) (PBUTT)
   Butanoyl-CoA + phosphate <-> Butanoyl phosphate + CoA  (cytosol)
   Genes: 702444.3.peg.4214

Genes: 702444.3.peg.2575, 702444.3.peg.2576, 702444.3.peg.2578, 702444.3.peg.4212, 702444.3.peg.4213, 702444.3.peg.4214